# Lipopolysaccharide biosynthesis - Endosymbiont of Acanthamoeba sp. UWC8
KEGG pathway eaa00540
Organism: Endosymbiont of Acanthamoeba sp. UWC8 (Prokaryotes > Bacteria > Alphaproteobacteria > unclassified Holosporaceae)
Projected from a reference pathway through KEGG orthologs, so not all of it need apply to this organism.
Class: Metabolism > Glycan biosynthesis and metabolism

KDO2-lipid A biosynthesis, Raetz pathway, LpxL-LpxM type (module M00060, partly present):
(1) UDP-N-acetyl-alpha-D-glucosamine => UDP-3-O-(3-hydroxytetradecanoyl)-N-acetylglucosamine. (3R)-3-Hydroxytetradecanoyl-[acyl-carrier protein] + UDP-N-acetyl-alpha-D-glucosamine <=> Acyl-carrier protein + UDP-3-O-(3-hydroxytetradecanoyl)-N-acetylglucosamine (R04567, EC 2.3.1.129). Catalysed by UDP-N-acetylglucosamine acyltransferase: I862_07605.
(2) UDP-3-O-(3-hydroxytetradecanoyl)-N-acetylglucosamine => UDP-3-O-(3-hydroxytetradecanoyl)-D-glucosamine. UDP-3-O-(3-hydroxytetradecanoyl)-N-acetylglucosamine + H2O <=> UDP-3-O-(3-hydroxytetradecanoyl)-D-glucosamine + Acetate (R04587, EC 3.5.1.108). Catalysed by UDP-3-O-[3-hydroxymyristoyl] N-acetylglucosamine deacetylase: lpxC (I862_06560), lpxC (I862_06565).
(3) UDP-3-O-(3-hydroxytetradecanoyl)-D-glucosamine => UDP-2,3-bis(3-hydroxytetradecanoyl)glucosamine. UDP-3-O-(3-hydroxytetradecanoyl)-D-glucosamine + (3R)-3-Hydroxytetradecanoyl-[acyl-carrier protein] <=> UDP-2,3-bis(3-hydroxytetradecanoyl)glucosamine + Acyl-carrier protein (R04550, EC 2.3.1.191). Catalysed by UDP-3-O-[3-hydroxymyristoyl] glucosamine N-acyltransferase: lpxD (I862_07595).
(4) UDP-2,3-bis(3-hydroxytetradecanoyl)glucosamine => Lipid X. UDP-2,3-bis(3-hydroxytetradecanoyl)glucosamine + H2O <=> UMP + Lipid X (R04549, EC 3.6.1.54). Catalysed by UDP-2,3-diacylglucosamine hydrolase: I862_07610.
(5) UDP-2,3-bis(3-hydroxytetradecanoyl)glucosamine + Lipid X => Lipid A disaccharide. UDP-2,3-bis(3-hydroxytetradecanoyl)glucosamine + Lipid X <=> UDP + Lipid A disaccharide (R04606, EC 2.4.1.182). Catalysed by lipid-A-disaccharide synthase: I862_05040.
(6) Lipid A disaccharide => 2,3,2'3'-Tetrakis(3-hydroxytetradecanoyl)-D-glucosaminyl-1,6-beta-D-glucosamine 1,4'-bisphosphate. ATP + Lipid A disaccharide <=> ADP + 2,3,2'3'-Tetrakis(3-hydroxytetradecanoyl)-D-glucosaminyl-1,6-beta-D-glucosamine 1,4'-bisphosphate (R04657, EC 2.7.1.130). Catalysed by tetraacyldisaccharide 4'-kinase: lpxK (I862_06170).
(7) 2,3,2'3'-Tetrakis(3-hydroxytetradecanoyl)-D-glucosaminyl-1,6-beta-D-glucosamine 1,4'-bisphosphate => 3-Deoxy-D-manno-octulosonyl-lipid IV(A). 2,3,2'3'-Tetrakis(3-hydroxytetradecanoyl)-D-glucosaminyl-1,6-beta-D-glucosamine 1,4'-bisphosphate + CMP-3-deoxy-D-manno-octulosonate <=> 3-Deoxy-D-manno-octulosonyl-lipid IV(A) + CMP (R04658, EC 2.4.99.12). Catalysed by 3-deoxy-D-manno-octulosonic-acid transferase: I862_06165.
(8) 3-Deoxy-D-manno-octulosonyl-lipid IV(A) => KDO2-lipid IVA. 3-Deoxy-D-manno-octulosonyl-lipid IV(A) + CMP-3-deoxy-D-manno-octulosonate <=> KDO2-lipid IVA + CMP (R05074, EC 2.4.99.13). Catalysed by 3-deoxy-D-manno-octulosonic-acid transferase: I862_06165.
(9) KDO2-lipid IVA => Lauroyl-KDO2-lipid IV(A). Dodecanoyl-[acyl-carrier protein] + KDO2-lipid IVA <=> Lauroyl-KDO2-lipid IV(A) + Acyl-carrier protein (R05146, EC 2.3.1.241). Catalysed by Kdo2-lipid IVA lauroyltransferase/acyltransferase: I862_04000.
(10) Lauroyl-KDO2-lipid IV(A) => KDO2-lipid A. Reaction R05075. No gene is listed for this step.

Further reactions:
* Octadecanoyl-[acyl-carrier protein] + H. pylori KDO2-lipid IVA <=> Stearoyl-KDO2-lipid IVA + Acyl-carrier protein (R12193, EC 2.3.1.-). Catalysed by Kdo2-lipid IVA lauroyltransferase/acyltransferase: I862_04000.
* 3-Deoxy-D-manno-octulosonyl-lipid IV(A) + CMP-3-deoxy-D-manno-octulosonate <=> Di[3-deoxy-D-manno-octulosonyl]-lipid IV(A) + CMP (R06285, EC 2.4.99.13). Catalysed by 3-deoxy-D-manno-octulosonic-acid transferase: I862_06165.
